Path2Models BMID000000140855: Tetracycline biosynthesis
Organism: Capnocytophaga canimorsus (strain 5)
1 reaction and 4 genes.
The model assigns no subsystems; reactions are grouped by the KEGG pathway of their KEGG reaction, so a group may be only a fragment of its pathway. Arrows are two-way because the pipeline did not curate directions.

- H(+) + malonyl-CoA(5-) + ADP + phosphate <=> acetyl-CoA(4-) + ATP + bicarbonate in the intracellular. Acetyl-CoA:carbon-dioxide ligase (ADP-forming) (EC 6.4.1.2), encoded by Ccan_02170 or Ccan_02180 or Ccan_08300 or Ccan_16620. KEGG R00742.

Genes: Ccan_02170, Ccan_02180, Ccan_08300, Ccan_16620